One subsystem of Lactobacillus plantarum strain SF15C (Tjmoutinho/Lactobacillus), a genome-scale metabolic model of Lactiplantibacillus plantarum: 9 reactions and 12 genes.
The model file names no subsystems; reactions are grouped by the subsystem or pathway that their identifiers have in BiGG, VMH, KEGG or MetaCyc, so a group may be only a fragment of its pathway.

- NAD + Xylitol <-> NADH + H+ + D-Lyxulose in the cytosol. Xylitol:NAD+ 2-oxidoreductase (D-xylulose-forming) (EC 1.1.1.9), encoded by 1590_._595_._peg_._88.
- Xylose <-> D-Lyxulose in the cytosol. D-xylose aldose-ketose-isomerase (EC 5.3.1.5), encoded by 1590_._595_._peg_._856.
- ATP + D-Ribulose <-> ADP + H+ + D-Ribulose5-phosphate in the cytosol. ATP:D-ribulose 5-phosphotransferase (EC 2.7.1.16, 2.7.1.47), encoded by 1590_._595_._peg_._3002.
- UTP + Glucose-1-phosphate <-> PPi + UDP-glucose in the cytosol. UTP:alpha-D-glucose-1-phosphate uridylyltransferase (EC 2.7.7.9), encoded by 1590_._595_._peg_._386.
- NAD + 2-keto-3-deoxygluconate <-> NADH + H+ + 2,5-Diketo-3-deoxy-D-gluconate in the cytosol. 2-Dehydro-3-deoxy-D-gluconate:NAD+ 5-oxidoreductase (EC 1.1.1.125, 1.1.1.127), encoded by 1590_._595_._peg_._2614 or 1590_._595_._peg_._2614.
- L-ribulose-5-phosphate <-> L-Xylulose 5-phosphate in the cytosol. L-ribulose-5-phosphate 3-epimerase (EC 5.-.-.-, 5.1.3.1, 5.1.3.22), encoded by 1590_._595_._peg_._2626.
- NADP + L-Lyxitol <-> NADPH + H+ + L-Arabinose in the cytosol. L-Arabitol:NADP+ 1-oxidoreductase (EC 1.1.1.21), encoded by 1590_._595_._peg_._297 or 1590_._595_._peg_._3029.
- L-Arabinose <-> L-Ribulose in the cytosol. L-Arabinose aldose-ketose-isomerase (EC 5.3.1.4), encoded by 1590_._595_._peg_._1569.
- L-Xylulose 1-phosphate <-> Glycerone-phosphate + Glycolaldehyde in the cytosol. L-xylulose 1-phosphate glycolaldehyde-lyase (glycerone-phosphate-forming) (EC 4.1.2.19), encoded by 1590_._595_._peg_._1314 or 1590_._595_._peg_._2170 or 1590_._595_._peg_._2275.

Genes: 1590_._595_._peg_._88, 1590_._595_._peg_._3002, 1590_._595_._peg_._1569, 1590_._595_._peg_._856, 1590_._595_._peg_._386, 1590_._595_._peg_._2614, 1590_._595_._peg_._2626, 1590_._595_._peg_._297, 1590_._595_._peg_._3029, 1590_._595_._peg_._1314, 1590_._595_._peg_._2170, 1590_._595_._peg_._2275

Subsystem: Pentose and glucuronate interconversions